One subsystem of AGORA2 Pseudomonas aeruginosa MPAO1 P1, a genome-scale metabolic model of Pseudomonas aeruginosa MPAO1 P1, version 2.01: 4 reactions and 2 genes.
Reactions are grouped by the subsystem they have in other AGORA2 strains.

- N(alpha)-Benzyloxycarbonyl-L-leucine [extracellular] ⇌ N(alpha)-Benzyloxycarbonyl-L-leucine [periplasm]. N(alpha)-Benzyloxycarbonyl-L-leucine diffusion extracellular to periplasm, no gene assigned.
- Benzamide [extracellular] ⇌ Benzamide [periplasm]. Benzamide diffusion extracellular to periplasm, no gene assigned.
- H+ + NADH + 2 Nitric oxide → H2O + Nitrous oxide + NAD+ in the cytoplasm. NADH:flavorubredoxin oxidoreductase (EC 1.7.1.14), encoded by O1O_RS39295 or O1O_RS39290.
- Toluene [extracellular] ⇌ Toluene [periplasm]. Toluene diffusion extracellular to periplasm, no gene assigned.

Subsystem: Transport, extracellular